Amino Sugar and Nucleotide Sugar Metabolism III (SMP0438962)

Organism: Succinivibrio dextrinosolvens H5
Category: Metabolite Pathway / Metabolic
Propagated by homology from SMP0000914

Summary:
The synthesis of amino sugars and nucleotide sugars starts with the phosphorylation of N-Acetylmuramic acid (MurNac) through its transport from the periplasmic space to the cytoplasm. Once in the cytoplasm, MurNac and water undergo a reversible reaction catalyzed by N-acetylmuramic acid 6-phosphate etherase, producing a D-lactic acid and N-Acetyl-D-Glucosamine 6-phosphate. This latter compound can also be introduced into the cytoplasm through a phosphorylating PTS permase in the inner membrane that allows for the transport of N-Acetyl-D-glucosamine from the periplasmic space. N-Acetyl-D-Glucosamine 6-phosphate can also be obtained from chitin dependent reactions. Chitin is hydrated through a bifunctional chitinase to produce chitobiose. This in turn gets hydrated by a beta-hexosaminidase to produce N-acetyl-D-glucosamine. The latter undergoes an atp dependent phosphorylation leading to the production of N-Acetyl-D-Glucosamine 6-phosphate. N-Acetyl-D-Glucosamine 6-phosphate is then be deacetylated in order to produce Glucosamine 6-phosphate through a N-acetylglucosamine-6-phosphate deacetylase. This compound can either be isomerized or deaminated into Beta-D-fructofuranose 6-phosphate through a glucosamine-fructose-6-phosphate aminotransferase and a glucosamine-6-phosphate deaminase respectively. Glucosamine 6-phosphate undergoes a reversible reaction to glucosamine 1 phosphate through a phosphoglucosamine mutase. This compound is then acetylated through a bifunctional protein glmU to produce a N-Acetyl glucosamine 1-phosphate. N-Acetyl glucosamine 1-phosphate enters the nucleotide sugar synthesis by reacting with UTP and hydrogen ion through a bifunctional protein glmU releasing pyrophosphate and a Uridine diphosphate-N-acetylglucosamine.This compound can either be isomerized into a UDP-N-acetyl-D-mannosamine or undergo a reaction with phosphoenolpyruvic acid through UDP-N-acetylglucosamine 1-carboxyvinyltransferase releasing a phosphate and a UDP-N-Acetyl-alpha-D-glucosamine-enolpyruvate. UDP-N-acetyl-D-mannosamine undergoes a NAD dependent dehydrogenation through a UDP-N-acetyl-D-mannosamine dehydrogenase, releasing NADH, a hydrogen ion and a UDP-N-Acetyl-alpha-D-mannosaminuronate, This compound is then used in the production of enterobacterial common antigens. UDP-N-Acetyl-alpha-D-glucosamine-enolpyruvate is reduced through a NADPH dependent UDP-N-acetylenolpyruvoylglucosamine reductase, releasing a NADP and a UDP-N-acetyl-alpha-D-muramate. This compound is involved in the D-glutamine and D-glutamate metabolism.